AGORA2 Staphylococcus aureus subsp aureus WBG10049: Pentose and glucuronate interconversions
Organism: Staphylococcus aureus subsp aureus WBG10049
3 reactions and 3 genes.

reaction | equation | compartment | EC | gene rule | PMID
ABTOXy: L-arabinitol:NADP oxidoreductase | L-arabinitol + NADP+ ⇌ L-arabinose + H+ + NADPH | cytosol | 1.1.1.21 | SAXG_RS12835 or SAXG_RS07635 | -
RB5PE: L-ribulose-5-phosphate 3-epimerase | L-Ribulose 5-phosphate ⇌ L-Xylulose 5-phosphate | cytosol | 5.1.3.22, 5.-.-.- | 585160.3.687_38.peg | -
UDPGDr: UDPglucoseNAD+ oxidoreductase | H2O + 2 NAD+ + UDPglucose ⇌ 3 H+ + 2 NADH + UDP-D-glucuronate | cytosol | 1.1.1.22 | - | -

Genes: SAXG_RS12835, SAXG_RS07635, 585160.3.687_38.peg